One subsystem of AGORA2 Staphylococcus aureus subsp aureus GR1, a genome-scale metabolic model of Staphylococcus aureus subsp aureus GR1, version 2.01: 10 reactions and 9 genes.

reaction | equation | compartment | EC | gene rule | PMID
5aizc decarboxylase | 5-amino-1-(5-phospho-D-ribosyl)imidazole-4-carboxylate + H+ => 5-amino-1-(5-phospho-D-ribosyl)imidazole + CO2 | cytosol | 4.1.1.21 | (OOK_RS0103470 and OOK_RS0103465) or OOK_RS0103470 or OOK_RS0103465 | -
adenosine hydrolase | Adenosine + H2O => Adenine + D-ribose | cytosol | 3.2.2.8 | OOK_RS0110230 | -
Purine-Nucleoside Phosphorylase (Deoxyadenosine) | 2-deoxyadenosine + phosphate <=> 2-Deoxy-D-ribose 1-phosphate + Adenine | cytosol | 2.4.2.1 | OOK_RS0110845 or OOK_RS0111225 | -
Purine-Nucleoside Phosphorylase (Deoxyguanosine) | Deoxyguanosine + phosphate <=> 2-Deoxy-D-ribose 1-phosphate + Guanine | cytosol | 2.4.2.1, 2.4.2.4 | OOK_RS0110845 or OOK_RS0111225 | -
Purine-Nucleoside Phosphorylase (Deoxyinosine) | Deoxyinosine + phosphate <=> 2-Deoxy-D-ribose 1-phosphate + Hypoxanthine | cytosol | 2.4.2.1, 2.4.2.4 | OOK_RS0111225 or OOK_RS0110845 | -
Purine-Nucleoside Phosphorylase (Inosine) | Inosine + phosphate <=> Hypoxanthine + alpha-D-Ribose 1-phosphate | cytosol | 2.4.2.1, 2.4.2.15 | OOK_RS0111225 or OOK_RS0110845 | -
Purine-Nucleoside Phosphorylase (Guanosine) | Guanosine + phosphate <=> Guanine + alpha-D-Ribose 1-phosphate | cytosol | 2.4.2.1, 2.4.2.15 | OOK_RS0111225 or OOK_RS0110845 | -
5-Nucleotidase (IMP) | H2O + IMP => Inosine + phosphate | cytosol | 3.1.3.5, 3.1.3.99 | OOK_RS0112765 | -
xanthine phosphoribosyltransferase | 5-Phospho-alpha-D-ribose 1-diphosphate + Xanthine => Diphosphate + Xanthosine 5-phosphate | cytosol | 2.4.2.22, 2.4.2.8 | 1144272.3.2160.peg | -
Xanthine phosphoribosyltransferase, reversible | Diphosphate + Xanthosine 5-phosphate <=> 5-Phospho-alpha-D-ribose 1-diphosphate + Xanthine | cytosol | 2.4.2.22, 2.4.2.8 | OOK_RS0101770 or OOK_RS0111895 | -

Subsystem: Purine catabolism